Model Exported from COBRA Toolbox (emilpaulitz/PCM): MetaCyc:L-arginine biosynthesis II (acetyl cycle)
Organism: an organism or community that the file does not name
13 reactions and 9 genes.

1. CBP synthase, EC 6.3.5.5
   H2O, water + 2 Adenosine 5-triphosphate + Glutamine + Bicarbonate -> 2 Adenosine 5-diphosphate + Orthophosphate + Glutamate + 2 H+, proton + Carbamoyl phosphate  (chloroplast)
   Genes: ATKyr_1_1G36640 and ATKyr_1_3G36880

2. ATP:N-acetyl-L-glutamate 5-phosphotransferase (reversible), EC 2.7.2.8
   Adenosine 5-diphosphate + N-Acetyl-L-glutamate 5-phosphate -> Adenosine 5-triphosphate + H+, proton + N-Acetyl-L-glutamate  (chloroplast)
   Genes: ATKyr_1_3G52590

3. Gln synthetase, EC 6.3.1.2
   Adenosine 5-triphosphate + Glutamate + Ammonia -> Adenosine 5-diphosphate + Orthophosphate + Glutamine + H+, proton  (chloroplast)
   Genes: ATKyr_1_5G35940

4. acetyl-CoA:L-glutamate N-acetyltransferase
   [FA0705] CoA 2:0 [Acetyl coenzyme A] + Glutamate + H+, proton -> N-Acetyl-L-glutamate + CoA  (chloroplast)
   Genes: ATKyr_1_4G44930

5. acetyl-CoA:L-glutamate N-acetyltransferase (reversible)
   N-Acetyl-L-glutamate + CoA -> [FA0705] CoA 2:0 [Acetyl coenzyme A] + Glutamate + H+, proton  (chloroplast)
   Genes: ATKyr_1_4G44930

6. N2-Acetyl-L-ornithine:2-oxoglutarate aminotransferase (reversible), EC 2.6.1.11
   Glutamate + N-Acetyl-L-glutamate 5-semialdehyde -> alpha-Ketoglutarate, 2-Oxoglutarate + H+, proton + N-Acetylornithine  (chloroplast)
   Genes: ATKyr_1_1G72760

7. N2-Acetyl-L-ornithine:2-oxoglutarate aminotransferase, EC 2.6.1.11
   alpha-Ketoglutarate, 2-Oxoglutarate + H+, proton + N-Acetylornithine -> Glutamate + N-Acetyl-L-glutamate 5-semialdehyde  (chloroplast)
   Genes: ATKyr_1_1G72760

8. 2-(Nomega-L-arginino)succinate arginine-lyase (fumarate-forming) (reversible), EC 4.3.2.1
   L-Arginine + 2 H+, proton + Fumarate -> N-(L-Arginino)succinate  (chloroplast)
   Genes: ATKyr_1_5G19190

9. 2-(Nomega-L-arginino)succinate arginine-lyase (fumarate-forming), EC 4.3.2.1
   N-(L-Arginino)succinate -> L-Arginine + 2 H+, proton + Fumarate  (chloroplast)
   Genes: ATKyr_1_5G19190

10. ATP:N-acetyl-L-glutamate 5-phosphotransferase, EC 2.7.2.8
   Adenosine 5-triphosphate + H+, proton + N-Acetyl-L-glutamate -> Adenosine 5-diphosphate + N-Acetyl-L-glutamate 5-phosphate  (chloroplast)
   Genes: ATKyr_1_3G52590

11. L-Citrulline:L-aspartate ligase (AMP-forming), EC 6.3.4.5
   Adenosine 5-triphosphate + Aspartate + L-Citrulline -> Adenosine 5-monophosphate + Diphosphate, Pyrophosphate + N-(L-Arginino)succinate  (chloroplast)
   Genes: ATKyr_1_4G32150

12. Carbamoyl-phosphate:L-ornithine carbamoyltransferase, EC 2.1.3.3
   L-Ornithine + Carbamoyl phosphate -> Orthophosphate + L-Citrulline  (chloroplast)
   Genes: ATKyr_1_1G67620

13. Carbamoyl-phosphate:L-ornithine carbamoyltransferase (reversible), EC 2.1.3.3
   Orthophosphate + L-Citrulline -> L-Ornithine + Carbamoyl phosphate  (chloroplast)
   Genes: ATKyr_1_1G67620

Genes: ATKyr_1_1G36640, ATKyr_1_3G36880, ATKyr_1_5G35940, ATKyr_1_4G44930, ATKyr_1_5G19190, ATKyr_1_1G67620, ATKyr_1_4G32150, ATKyr_1_1G72760, ATKyr_1_3G52590